Nucleotide salvage pathway in Streptococcus salivarius JIM8777
Subsystem of AGORA2 Streptococcus salivarius JIM8777, a genome-scale metabolic model of Streptococcus salivarius JIM8777, version 2.01. It holds 4 reactions and 4 genes.

1. Adenine Phosphoribosyltransferase (ADPT), EC 2.4.2.7, 2.4.2.8
   Adenine + 5-Phospho-alpha-D-ribose 1-diphosphate -> AMP + Diphosphate  (cytosol)
   Genes: g.26457.CDS.274
   Rhea 16612; KEGG R00190; MetaNetX MNXR95482

2. Guanine Phosphoribosyltransferase (GUAPRT), EC 2.4.2.22, 2.4.2.7, 2.4.2.8
   Guanine + 5-Phospho-alpha-D-ribose 1-diphosphate -> GMP + Diphosphate  (cytosol)
   Genes: g.26457.CDS.202
   Rhea 25427; KEGG R01229; MetaNetX MNXR100409

3. Hypoxanthine Phosphoribosyltransferase (Hypoxanthine) (HXPRT), EC 2.4.2.8
   Hypoxanthine + 5-Phospho-alpha-D-ribose 1-diphosphate -> IMP + Diphosphate  (cytosol)
   Genes: g.26457.CDS.202
   Rhea 17976; KEGG R01132; MetaNetX MNXR100752

4. uracil phosphoribosyltransferase (UPPRT), EC 2.4.2.9
   5-Phospho-alpha-D-ribose 1-diphosphate + uracil -> Diphosphate + UMP  (cytosol)
   Genes: g.26457.CDS.872 and (g.26457.CDS.960 or g.26457.CDS.872)
   KEGG R00966; MetaNetX MNXR105142